Cell Wall/Membrane/Envelope Metabolism in an organism or community that the file does not name
Subsystem of SRR9206459.asm1 (Gibbons-Lab/2021_microbiome_course_data), a genome-scale metabolic model of an organism or community that the file does not name. It holds 3 reactions and 3 genes.
The model file names no subsystems; reactions are grouped by the subsystem or pathway that their identifiers have in BiGG, VMH, KEGG or MetaCyc, so a group may be only a fragment of its pathway.

1. Myo-inositol 1-phosphatase
   H2O + 1D-myo-Inositol 1-phosphate → Myo-Inositol + Phosphate  (cytosol)
   Genes: k141_14_34

2. UDP-N-acetylglucosamine 1-carboxyvinyltransferase
   Phosphoenolpyruvate + UDP-N-acetyl-D-glucosamine → Phosphate + UDP-N-acetyl-3-O-(1-carboxyvinyl)-D-glucosamine  (cytosol)
   Genes: k141_40_99

3. UDP-N-acetylglucosamine-N-acetylmuramyl-(pentapeptide)pyrophosphoryl-undecaprenol N-acetylglucosamine transferase
   Undecaprenyl-diphospho-N-acetylmuramoyl-L-alanyl-gamma-D-glutamyl-L-lysyl-D-alanyl-D-alanine + UDP-N-acetyl-D-glucosamine ⇌ Undecaprenyl-diphospho-N-acetylmuramoyl-(N-acetylglucosamine)-L-alanyl-gamma-D-glutamyl-L-lysyl-D-alanyl-D-alanine + UDP + H+  (cytosol)
   Genes: k141_50_278

Genes: k141_14_34, k141_40_99, k141_50_278